One subsystem of AGORA2 Staphylococcus hominis SK119, a genome-scale metabolic model of Staphylococcus hominis SK119, version 2.01: 4 reactions and 10 genes.

- N-Formimidoyl-L-glutamate + H2O + H+ → Formamide + L-glutamate in the cytosol. formimidoylglutamase (EC 3.5.3.8), encoded by STAHO0001_RS02725 or STAHO0001_RS01415.
- H2O + imidazole-4-acetaldehyde + NAD+ → 2 H+ + imidazol-4-ylacetate + NADH in the cytosol. Imidazole Acetaldeyde Dehydrogenase (EC 1.2.1.3), encoded by STAHO0001_RS03695 or WP_002448419.1 or STAHO0001_RS10885 or WP_002448425.1 or EGX58_RS08005 or EGX58_RS08525.
- H2O + Indole-3-acetamide → indole-3-acetate + Ammonium in the cytosol. iad[c] amidohydrolase (EC 3.5.1.4), encoded by STAHO0001_RS01600.
- H2O + N-Formyl-L-aspartate ⇌ L-aspartate + Formate in the cytosol. N-Formyl-L-aspartate amidohydrolase, encoded by STAHO0001_RS10875.

Genes: STAHO0001_RS02725, STAHO0001_RS01415, STAHO0001_RS03695, WP_002448419.1, STAHO0001_RS10885, WP_002448425.1, EGX58_RS08005, EGX58_RS08525, STAHO0001_RS01600, STAHO0001_RS10875

Subsystem: Histidine metabolism